Phenylalanine, tyrosine and tryptophan biosynthesis in Halogeometricum borinquense (strain ATCC 700274 / DSM 11551 / JCM 10706 / PR3)
Subsystem of Path2Models BMID000000141897, a genome-scale metabolic model of Halogeometricum borinquense (strain ATCC 700274 / DSM 11551 / JCM 10706 / PR3). It holds 31 reactions and 46 genes.
The model assigns no subsystems; reactions are grouped by the KEGG pathway of their KEGG reaction, so a group may be only a fragment of its pathway. Arrows are two-way because the pipeline did not curate directions.

1. L-tyrosine:2-oxoglutarate aminotransferase, EC 2.6.1.1, 2.6.1.5, 2.6.1.57, 2.6.1.9
   2-oxoglutarate + L-tyrosine zwitterion ⇌ 3-(4-hydroxyphenyl)pyruvate + L-glutamate  (intracellular)
   Genes: HBOR_RS07810 [Hbor_16150] or HBOR_RS10385 [Hbor_21520] or HBOR_RS16960 [Hbor_35280] or hisC [Hbor_19300]

2. Prephenate:NAD+ oxidoreductase(decarboxylating), EC 1.3.1.12, 1.3.1.43, 1.3.1.52
   prephenate + NAD(+) ⇌ NADH(2-) + CO(2) + 3-(4-hydroxyphenyl)pyruvate  (intracellular)
   Genes: HBOR_RS09215 [Hbor_19130] or MetaCyc_GCNS_1912_MONOMER

3. Prephenate:NADP+ oxidoreductase(decarboxylating), EC 1.3.1.13, 1.3.1.43
   CO(2) + 3-(4-hydroxyphenyl)pyruvate + NADPH ⇌ NADP(+) + prephenate  (intracellular)
   Genes: HBOR_RS09215 [Hbor_19130]

4. Shikimate:NADP+ 3-oxidoreductase, EC 1.1.1.25, 1.1.1.282
   H(+) + NADPH + 3-Dehydroshikimate ⇌ NADP(+) + shikimate  (intracellular)
   Genes: HBOR_RS12090 [Hbor_25040] or MetaCyc_GCNS_2503_MONOMER

5. ATP:shikimate 3-phosphotransferase, EC 2.7.1.71
   H(+) + 3-phosphoshikimate + ADP ⇌ ATP + shikimate  (intracellular)
   Genes: HBOR_RS09190 [Hbor_19080] or MetaCyc_GCNS_1907_MONOMER

6. Shikimate:pyrroloquinoline-quinone 3-oxidoreductase, EC 1.1.5.8, 1.1.99.25
   3-Dehydroshikimate + pyrroloquinoline quinol(3-) ⇌ pyrroloquinoline quinone + shikimate  (intracellular)
   Genes: HBOR_RS12090 [Hbor_25040]

7. shikimate:NAD+ 3-oxidoreductase, EC 1.1.1.-, 1.1.1.25, 1.1.1.282
   H(+) + NADH(2-) + 3-Dehydroshikimate ⇌ shikimate + NAD(+)  (intracellular)
   Genes: HBOR_RS12090 [Hbor_25040]

8. R08569, EC 1.4.1.-, 1.4.1.24
   H2O + 2-amino-2,3,7-trideoxy-D-lyxo-hept-6-ulosonate + NAD(+) ⇌ H(+) + NADH(2-) + NH4(+) + (-)-3-dehydroquinate  (intracellular)
   Genes: HBOR_RS11715 [Hbor_24250] or MetaCyc_GCNS_2424_MONOMER

9. 3-Dehydroquinate hydro-lyase, EC 4.2.1.10
   H2O + 3-Dehydroshikimate ⇌ (-)-3-dehydroquinate  (intracellular)
   Genes: HBOR_RS11705 [Hbor_24230] or MetaCyc_GCNS_2422_MONOMER

10. 2-Dehydro-3-deoxy-D-arabino-heptonate 7-phosphate phosphate-lyase (cyclyzing), EC 4.2.3.4, 4.6.1.3
   (-)-3-dehydroquinate + phosphate ⇌ 7-phospho-2-dehydro-3-deoxy-D-arabino-heptonate  (intracellular)
   Genes: MetaCyc_GCNS_2424_MONOMER

11. L-phenylalanine:NAD+ oxidoreductase (deaminating), EC 1.4.1.20, 1.4.1.9
   H2O + NAD(+) + L-phenylalanine ⇌ H(+) + NADH(2-) + NH4(+) + keto-phenylpyruvate  (intracellular)
   Genes: HBOR_RS07810 [Hbor_16150] or hisC [Hbor_19300] or HBOR_RS10385 [Hbor_21520] or HBOR_RS16960 [Hbor_35280]

12. chorismate pyruvate-lyase (amino-accepting; anthranilate-forming), EC 4.1.3.27
   H(+) + anthranilate + H2O + pyruvate ⇌ NH4(+) + chorismate(2-)  (intracellular)
   Genes: trpG [Hbor_10760] or trpE [Hbor_10770] or HBOR_RS12100 [Hbor_25060] or HBOR_RS12105 [Hbor_25070]

13. 5-O-(1-Carboxyvinyl)-3-phosphoshikimate phosphate-lyase (chorismate-forming), EC 4.2.3.5
   chorismate(2-) + phosphate ⇌ 5-O-(1-carboxylatovinyl)-3-phosphonatoshikimate  (intracellular)
   Genes: aroC [Hbor_19190] or MetaCyc_GCNS_1918_MONOMER

14. Phosphoenolpyruvate:3-phosphoshikimate 5-O-(1-carboxyvinyl)-transferase, EC 2.5.1.19
   3-phosphoshikimate + phosphoenolpyruvate ⇌ 5-O-(1-carboxylatovinyl)-3-phosphonatoshikimate + phosphate  (intracellular)
   Genes: aroA [Hbor_19170] or MetaCyc_GCNS_1916_MONOMER

15. Chorismate pyruvate-lyase (amino-accepting), EC 4.1.3.27
   H(+) + anthranilate + pyruvate + L-glutamate ⇌ chorismate(2-) + L-glutamine zwitterion  (intracellular)
   Genes: trpG [Hbor_10760] or trpE [Hbor_10770] or HBOR_RS12100 [Hbor_25060] or HBOR_RS12105 [Hbor_25070] or MetaCyc_GCNS_1075_MONOMER or MetaCyc_GCNS_1076_MONOMER

16. Chorismate pyruvatemutase, EC 5.4.99.5
   chorismate(2-) ⇌ prephenate  (intracellular)
   Genes: HBOR_RS09195 [Hbor_19090] or MetaCyc_GCNS_1908_MONOMER

17. prephenate hydro-lyase (decarboxylating; phenylpyruvate-forming), EC 1.3.1.12, 4.2.1.51, 4.2.1.91
   H(+) + prephenate ⇌ CO(2) + H2O + keto-phenylpyruvate  (intracellular)
   Genes: pheA [Hbor_27460] or MetaCyc_GCNS_2745_MONOMER

18. 1-(2-Carboxyphenylamino)-1-deoxy-D-ribulose-5-phosphate carboxy-lyase(cyclizing), EC 4.1.1.48
   H(+) + 1-(2-carboxylatophenylamino)-1-deoxy-D-ribulose 5-phosphate(3-) ⇌ CO(2) + H2O + (1S,2R)-1-C-(indol-3-yl)glycerol 3-phosphate(2-)  (intracellular)
   Genes: trpC [Hbor_24300] or MetaCyc_GCNS_2429_MONOMER

19. L-serine hydro-lyase [adding 1-C-(indol-3-yl)glycerol 3-phosphate; L-tryptophan and glyceraldehyde-3-phosphate-forming], EC 4.2.1.20
   H2O + D-glyceraldehyde 3-phosphate + L-tryptophan zwitterion ⇌ L-serine + (1S,2R)-1-C-(indol-3-yl)glycerol 3-phosphate(2-)  (intracellular)
   Genes: trpA [Hbor_24280] or trpB [Hbor_24290] or MetaCyc_GCNS_2427_MONOMER or MetaCyc_GCNS_2428_MONOMER

20. (1S,2R)-1-C-(indol-3-yl)glycerol 3-phosphate D-glyceraldehyde-3-phosphate-lyase, EC 4.1.2.8, 4.2.1.20
   indole + D-glyceraldehyde 3-phosphate ⇌ (1S,2R)-1-C-(indol-3-yl)glycerol 3-phosphate(2-)  (intracellular)
   Genes: trpA [Hbor_24280] or MetaCyc_GCNS_2427_MONOMER or MetaCyc_GCNS_2428_MONOMER

21. L-serine hydro-lyase (adding indole; L-tryptophan-forming), EC 4.2.1.122, 4.2.1.20
   H2O + L-tryptophan zwitterion ⇌ indole + L-serine  (intracellular)
   Genes: trpB [Hbor_24290] or trpA [Hbor_24280] or MetaCyc_GCNS_2427_MONOMER or MetaCyc_GCNS_2428_MONOMER

22. L-arogenate hydro-lyase (decarboxylating; L-phenylalanine-forming), EC 4.2.1.51, 4.2.1.91
   H(+) + L-arogenate(1-) ⇌ CO(2) + H2O + L-phenylalanine  (intracellular)
   Genes: pheA [Hbor_27460]

23. L-Phenylalanine:2-oxoglutarate aminotransferase, EC 2.6.1.1, 2.6.1.24, 2.6.1.42, 2.6.1.5, 2.6.1.57, 2.6.1.58, 2.6.1.60, 2.6.1.7, 2.6.1.9
   2-oxoglutarate + L-phenylalanine ⇌ keto-phenylpyruvate + L-glutamate  (intracellular)
   Genes: hisC [Hbor_19300] or HBOR_RS07810 [Hbor_16150] or HBOR_RS10385 [Hbor_21520] or HBOR_RS16960 [Hbor_35280] or MetaCyc_GCNS_3527_MONOMER or MetaCyc_GCNS_1512_MONOMER or MetaCyc_GCNS_1614_MONOMER or MetaCyc_GCNS_1964_MONOMER or MetaCyc_GCNS_2151_MONOMER

24. L-Phenylalanine:oxygen oxidoreductase (deaminating), EC 1.4.3.2
   H2O + dioxygen + L-phenylalanine ⇌ NH4(+) + keto-phenylpyruvate + hydrogen peroxide  (intracellular)
   Genes: HBOR_RS07810 [Hbor_16150] or hisC [Hbor_19300] or HBOR_RS10385 [Hbor_21520] or HBOR_RS16960 [Hbor_35280]

25. L-Tyrosine:oxygen oxidoreductase (deaminating), EC 1.4.3.2
   H(+) + H2O + dioxygen + L-tyrosine zwitterion ⇌ H(+) + NH4(+) + 3-(4-hydroxyphenyl)pyruvate + hydrogen peroxide  (intracellular)
   Genes: HBOR_RS07810 [Hbor_16150] or hisC [Hbor_19300] or HBOR_RS10385 [Hbor_21520] or HBOR_RS16960 [Hbor_35280]

26. L-tyrosine:pyruvate aminotransferase, EC 2.6.1.58
   pyruvate + L-tyrosine zwitterion ⇌ 3-(4-hydroxyphenyl)pyruvate + L-alanine zwitterion  (intracellular)
   Genes: HBOR_RS07810 [Hbor_16150] or hisC [Hbor_19300] or HBOR_RS10385 [Hbor_21520] or HBOR_RS16960 [Hbor_35280]

27. L-phenylalanine:pyruvate aminotransferase, EC 2.6.1.58
   pyruvate + L-phenylalanine ⇌ keto-phenylpyruvate + L-alanine zwitterion  (intracellular)
   Genes: HBOR_RS07810 [Hbor_16150] or hisC [Hbor_19300] or HBOR_RS10385 [Hbor_21520] or HBOR_RS16960 [Hbor_35280]

28. N-(5-Phospho-D-ribosyl)anthranilate:pyrophosphate phosphoribosyl-transferase, EC 2.4.2.18
   anthranilate + 5-phosphoribosyl diphosphate ⇌ diphosphate(3-) + N-(5-phosphonato-beta-D-ribosyl)anthranilate  (intracellular)
   Genes: HBOR_RS03190 [Hbor_06610] or trpD [Hbor_10790] or MetaCyc_GCNS_661_MONOMER or MetaCyc_GCNS_1078_MONOMER

29. N-(5-Phospho-beta-D-ribosyl)anthranilate ketol-isomerase, EC 5.3.1.24
   N-(5-phosphonato-beta-D-ribosyl)anthranilate ⇌ 1-(2-carboxylatophenylamino)-1-deoxy-D-ribulose 5-phosphate(3-)  (intracellular)
   Genes: HBOR_RS05205 [Hbor_10780] or MetaCyc_GCNS_1077_MONOMER

30. R08568, EC 2.2.1.10
   2-amino-2,3,7-trideoxy-D-lyxo-hept-6-ulosonate + 2,3-dioxopropyl phosphate ⇌ 1-deoxy-D-threo-hexo-2,5-diulose 6-phosphate + L-aspartate 4-semialdehyde  (intracellular)
   Genes: MetaCyc_GCNS_2426_MONOMER

31. 2-oxopropanal:D-fructose 1,6-bisphosphate glycerone-phosphotransferase, EC 2.2.1.11
   methylglyoxal + D-fructofuranose 1,6-bisphosphate(4-) ⇌ 1-deoxy-D-threo-hexo-2,5-diulose 6-phosphate + D-glyceraldehyde 3-phosphate  (intracellular)
   Genes: MetaCyc_GCNS_2426_MONOMER

Genes: trpA, trpB, MetaCyc_GCNS_2427_MONOMER, MetaCyc_GCNS_2428_MONOMER, HBOR_RS07810, HBOR_RS10385, HBOR_RS16960, hisC, MetaCyc_GCNS_3527_MONOMER, MetaCyc_GCNS_1512_MONOMER, MetaCyc_GCNS_1614_MONOMER, MetaCyc_GCNS_1964_MONOMER, MetaCyc_GCNS_2151_MONOMER, aroC, MetaCyc_GCNS_1918_MONOMER, trpC, MetaCyc_GCNS_2429_MONOMER, HBOR_RS05205, MetaCyc_GCNS_1077_MONOMER, HBOR_RS03190, trpD, MetaCyc_GCNS_661_MONOMER, MetaCyc_GCNS_1078_MONOMER, trpG, trpE, HBOR_RS12100, HBOR_RS12105, MetaCyc_GCNS_1075_MONOMER, MetaCyc_GCNS_1076_MONOMER, HBOR_RS09195, MetaCyc_GCNS_1908_MONOMER, pheA, MetaCyc_GCNS_2745_MONOMER, HBOR_RS09215, MetaCyc_GCNS_1912_MONOMER, aroA, MetaCyc_GCNS_1916_MONOMER, HBOR_RS09190, MetaCyc_GCNS_1907_MONOMER, HBOR_RS12090, MetaCyc_GCNS_2503_MONOMER, HBOR_RS11705, MetaCyc_GCNS_2422_MONOMER, HBOR_RS11715, MetaCyc_GCNS_2424_MONOMER, MetaCyc_GCNS_2426_MONOMER